SRR9220106.asm1 (Gibbons-Lab/2021_microbiome_course_data): Transport, Inner Membrane (part 3 of 3)
Organism: an organism or community that the file does not name
414 reactions and 342 genes.
The model file names no subsystems; reactions are grouped by the subsystem or pathway that their identifiers have in BiGG, VMH, KEGG or MetaCyc, so a group may be only a fragment of its pathway.

271. Phosphatidylglycerophosphate transport via ABC system (n-C18:1, periplasm) (PGP181abcpp)
   ATP [cytosol] + H2O [cytosol] + Phosphatidylglycerophosphate (dioctadec-11-enoyl, n-C18:1) [cytosol] => ADP [cytosol] + H+ [cytosol] + Phosphatidylglycerophosphate (dioctadec-11-enoyl, n-C18:1) [periplasm] + Phosphate [cytosol]
   Genes: k141_444_87

272. Phosphate transport in via three Na+ symporter (periplasm) (PIt7ipp)
   3 Sodium [periplasm] + Phosphate [periplasm] => 3 Sodium [cytosol] + Phosphate [cytosol]
   Genes: k141_217_314

273. Pantothenate sodium symporter (periplasm) (PNTOt4pp)
   Sodium [periplasm] + (R)-Pantothenate [periplasm] => Sodium [cytosol] + (R)-Pantothenate [cytosol]
   Genes: k141_234_15

274. Propanal transport via channel (periplasm) (PPALtpp)
   Propanal [cytosol] <=> Propanal [periplasm]

275. H+/Propionate symporter (periplasm) (PPAt2pp)
   H+ [periplasm] + Propionate (n-C3:0) [periplasm] => H+ [cytosol] + Propionate (n-C3:0) [cytosol]
   Genes: k141_217_233

276. Na+/Propionate symporter (periplasm) (PPAt4pp)
   Sodium [periplasm] + Propionate (n-C3:0) [periplasm] => Sodium [cytosol] + Propionate (n-C3:0) [cytosol]
   Genes: k141_217_233 or k141_528_6

277. 3-phenylpropionate transport via proton symport, reversible (periplasm) (PPPNt2rpp)
   H+ [periplasm] + Phenylpropanoate [periplasm] => H+ [cytosol] + Phenylpropanoate [cytosol]
   Genes: k141_527_168

278. L-Prolinylglycine (Pro-Gly) transport via ABC system (periplasm) (PROGLYabcpp)
   ATP [cytosol] + H2O [cytosol] + L-Prolinylglycine [periplasm] => ADP [cytosol] + H+ [cytosol] + Phosphate [cytosol] + L-Prolinylglycine [cytosol]
   Genes: k141_5_2 and k141_5_3 and k141_5_4 and k141_5_5 and k141_5_6

279. L-proline transport via ABC system (periplasm) (PROabcpp)
   ATP [cytosol] + H2O [cytosol] + L-Proline [periplasm] => ADP [cytosol] + H+ [cytosol] + Phosphate [cytosol] + L-Proline [cytosol]
   Genes: k141_477_144 or (k141_590_446 and k141_590_447) or (k141_477_142 and k141_477_143 and k141_477_144) or (k141_234_1 and k141_234_2 and k141_234_3 and k141_234_4) or (k141_247_65 and k141_247_66 and k141_247_67 and k141_441_85)

280. L-proline reversible transport via proton symport (periplasm) (PROt2rpp)
   H+ [periplasm] + L-Proline [periplasm] => H+ [cytosol] + L-Proline [cytosol]
   Genes: k141_217_194 or k141_441_154

281. Na+/Proline-L symporter (periplasm) (PROt4pp)
   Sodium [periplasm] + L-Proline [periplasm] => Sodium [cytosol] + L-Proline [cytosol]
   Genes: k141_528_6

282. Psicoselysine transport via proton symport (periplasm) (PSCLYSt2pp)
   H+ [periplasm] + Psicoselysine [periplasm] => H+ [cytosol] + Psicoselysine [cytosol]
   Genes: k141_247_152

283. Pseudouridine transport via permease (PSURItpp)
   Pseudouridine [periplasm] => Pseudouridine [cytosol]
   Genes: k141_590_481

284. Putrescine transport via ABC system (periplasm) (PTRCabcpp), EC 3.6.3.31
   ATP [cytosol] + H2O [cytosol] + Putrescine [periplasm] => ADP [cytosol] + H+ [cytosol] + Phosphate [cytosol] + Putrescine [cytosol]
   Genes: k141_27_192 or (k141_27_191 and k141_27_192) or (k141_590_841 and k141_590_842) or (k141_27_191 and k141_27_192 and k141_27_194) or (k141_141_70 and k141_141_71 and k141_141_72 and k141_141_73) or (k141_27_191 and k141_27_192 and k141_27_193 and k141_27_194) or (k141_590_840 and k141_590_841 and k141_590_842 and k141_590_843)

285. Putrescine/ornithine antiporter (periplasm) (PTRCORNt7pp)
   Ornithine [cytosol] + Putrescine [periplasm] <=> Ornithine [periplasm] + Putrescine [cytosol]
   Genes: k141_497_146

286. Arginine/ornithine antiporter (periplasm) (ARGORNt7pp)
   L-Arginine [periplasm] + Ornithine [cytosol] <=> L-Arginine [cytosol] + Ornithine [periplasm]
   Genes: k141_395_104

287. Arginine/agmatine antiport (periplasm) (ARGAGMt7pp)
   Agmatine [cytosol] + L-Arginine [periplasm] <=> Agmatine [periplasm] + L-Arginine [cytosol]
   Genes: k141_217_189

288. L-arginine transport out via proton antiport (cytoplasm to periplasm) (ARGt3pp)
   L-Arginine [cytosol] + H+ [periplasm] => L-Arginine [periplasm] + H+ [cytosol]
   Genes: k141_234_360

289. L-arginine transport via ABC system (periplasm) (ARGabcpp), EC 3.6.3.21
   L-Arginine [periplasm] + ATP [cytosol] + H2O [cytosol] => ADP [cytosol] + L-Arginine [cytosol] + H+ [cytosol] + Phosphate [cytosol]
   Genes: (k141_234_1 and k141_590_225) or (k141_590_615 and k141_590_616 and k141_590_617) or (k141_234_1 and k141_234_2 and k141_234_3 and k141_234_4) or (k141_590_615 and k141_590_616 and k141_590_617 and k141_590_619) or (k141_590_847 and k141_590_848 and k141_590_849 and k141_590_850) or (k141_590_846 and k141_590_847 and k141_590_848 and k141_590_849 and k141_590_850)

290. L lysine transport in via proton symport  periplasm (ARGt2pp)
   L-Arginine [periplasm] + H+ [periplasm] => L-Arginine [cytosol] + H+ [cytosol]
   Genes: k141_590_473

291. Ornithine transport via ABC system (periplasm) (ORNabcpp), EC 3.6.3.21
   ATP [cytosol] + H2O [cytosol] + Ornithine [periplasm] => ADP [cytosol] + H+ [cytosol] + Ornithine [cytosol] + Phosphate [cytosol]
   Genes: (k141_590_615 and k141_590_616 and k141_590_617) or (k141_590_615 and k141_590_616 and k141_590_617 and k141_590_619) or (k141_590_615 and k141_590_616 and k141_590_617 and k141_590_846)

292. Putrescine transport in via proton symport (PTRCt2pp)
   H+ [periplasm] + Putrescine [periplasm] => H+ [cytosol] + Putrescine [cytosol]
   Genes: k141_27_84 or k141_497_146 or k141_590_295

293. Pyridoxamine import (PYDAMtpp)
   Pyridoxamine [periplasm] => Pyridoxamine [cytosol]

294. Pyridoxine import (PYDXNtpp)
   Pyridoxine [periplasm] => Pyridoxine [cytosol]

295. Pyridoxal import (PYDXtpp)
   Pyridoxal [periplasm] => Pyridoxal [cytosol]

296. Pyruvate reversible transport via proton symport (periplasm) (PYRt2rpp)
   H+ [periplasm] + Pyruvate [periplasm] => H+ [cytosol] + Pyruvate [cytosol]
   Genes: k141_217_233

297. Pyruvate transport via sodium symport (PYRt4pp)
   Sodium [periplasm] + Pyruvate [periplasm] => Sodium [cytosol] + Pyruvate [cytosol]
   Genes: k141_217_233

298. P methyltoluene passive diffusion (P_XYLtpp)
   P-methyltoluene [periplasm] => P-methyltoluene [cytosol]

299. Quinateproton symport transport (QUINtpp)
   H+ [periplasm] + Quinate [periplasm] => H+ [cytosol] + Quinate [cytosol]
   Genes: k141_701_2

300. R 3 Hydroxy acid transport diffusion C121d6   periplasm (RHA121d6tpp)
   3 Hydroxydodecanoic 6 en acid [periplasm] <=> 3 Hydroxydodecanoic 6 en acid [cytosol]

301. R 3 Hydroxy acid transport diffusion C142   periplasm (RHA142tpp)
   3 hydroxy 5Z 8Z tetradecedienic acid [periplasm] <=> 3 hydroxy 5Z 8Z tetradecedienic acid [cytosol]

302. R 3 Hydroxy acid transport diffusion C160   periplasm (RHA160tpp)
   3 Hydroxyhexadecanoic acid [periplasm] <=> 3 Hydroxyhexadecanoic acid [cytosol]

303. R 3 Hydroxy acid transport diffusion C50   periplasm (RHA50tpp)
   3 Hydroxypentanoic acid [periplasm] <=> 3 Hydroxypentanoic acid [cytosol]

304. R 3 Hydroxy acid transport diffusion C80   periplasm (RHA80tpp)
   3 hydroxyoctanoic acid [periplasm] <=> 3 hydroxyoctanoic acid [cytosol]

305. R 3 Hydroxy acid transport diffusion C90   periplasm (RHA90tpp)
   3 hydroxynonanoic acid [periplasm] <=> 3 hydroxynonanoic acid [cytosol]

306. R 3 Hydroxyphenyl acid transport diffusion C50   periplasm (RHAP50tpp)
   3 Hydroxy 5 phenylpentanoic acic [periplasm] <=> 3 Hydroxy 5 phenylpentanoic acic [cytosol]

307. R 3 Hydroxyphenyl acid transport diffusion C70   periplasm (RHAP70tpp)
   3 Hydroxy 7 phenylheptanoic acid [periplasm] <=> 3 Hydroxy 7 phenylheptanoic acid [cytosol]

308. R 3 Hydroxyphenyl acid transport diffusion C90   periplasm (RHAP90tpp)
   3 Hydroxy 9 phenylnonanoic acid [periplasm] <=> 3 Hydroxy 9 phenylnonanoic acid [cytosol]

309. R 3 Hydroxyacetylthio acid transport diffusion C40   periplasm (RHAT40tpp)
   3 Hydroxy 4 acetylthiobutanoic acid [periplasm] <=> 3 Hydroxy 4 acetylthiobutanoic acid [cytosol]

310. D-ribose transport via ABC system (periplasm) (RIBabcpp), EC 3.6.3.17
   ATP [cytosol] + H2O [cytosol] + D-Ribose [periplasm] => ADP [cytosol] + H+ [cytosol] + Phosphate [cytosol] + D-Ribose [cytosol]
   Genes: k141_234_21 or (k141_217_53 and k141_217_54 and k141_217_56) or (k141_217_54 and k141_217_55 and k141_217_56) or (k141_358_4 and k141_358_5 and k141_358_6) or (k141_493_196 and k141_493_197 and k141_493_198) or (k141_493_198 and k141_493_199 and k141_527_179) or (k141_217_53 and k141_217_54 and k141_217_55 and k141_217_56) or (k141_493_196 and k141_493_197 and k141_493_198 and k141_493_199)

311. L-rhamnose transport via proton symport (periplasm) (RMNtpp)
   H+ [periplasm] + L-Rhamnose [periplasm] => H+ [cytosol] + L-Rhamnose [cytosol]
   Genes: k141_599_57

312. Salmochelin S4 transport via ABC system periplasm (SALCHS4abcpp)
   ATP [cytosol] + H2O [cytosol] + Salmochelin-S4 [cytosol] => ADP [cytosol] + H+ [cytosol] + Phosphate [cytosol] + Salmochelin-S4 [periplasm]
   Genes: k141_441_200 or k141_444_87

313. Shikimate transport in via proton symport (periplasm) (SKMt2pp)
   H+ [periplasm] + Shikimate [periplasm] => H+ [cytosol] + Shikimate [cytosol]
   Genes: k141_465_1 or k141_590_278 or k141_701_2

314. Sulfite transport via ABC system (periplasm) (SO3abcpp)
   ATP [cytosol] + H2O [cytosol] + Sulfite [periplasm] => ADP [cytosol] + H+ [cytosol] + Phosphate [cytosol] + Sulfite [cytosol]
   Genes: k141_527_57 and k141_527_58 and k141_527_59 and k141_599_67

315. Sulfate transport via sodium symport (SO4t4pp_1)
   Sodium [periplasm] + Sulfate [periplasm] => Sodium [cytosol] + Sulfate [cytosol]
   Genes: k141_590_601

316. Sulfoacetate transport via ABC system (periplasm) (SULFACabcpp)
   ATP [cytosol] + H2O [cytosol] + Sulfoacetate [periplasm] => ADP [cytosol] + H+ [cytosol] + Phosphate [cytosol] + Sulfoacetate [cytosol]
   Genes: k141_441_122 or k141_444_65 or (k141_441_122 and k141_441_123) or (k141_444_65 and k141_444_68) or (k141_441_121 and k141_441_122 and k141_441_123) or (k141_444_65 and k141_444_67 and k141_444_68)

317. D-tartrate transport via proton symport (3 H) (periplasm) (TARTt2_3pp)
   3 H+ [periplasm] + D-tartrate [periplasm] => 3 H+ [cytosol] + D-tartrate [cytosol]
   Genes: k141_217_181

318. Taurine transport via ABC system (periplasm) (TAURabcpp), EC 3.6.3.36
   ATP [cytosol] + H2O [cytosol] + Taurine [periplasm] => ADP [cytosol] + H+ [cytosol] + Phosphate [cytosol] + Taurine [cytosol]
   Genes: k141_441_122 or (k141_441_122 and k141_441_123) or (k141_441_121 and k141_441_122 and k141_441_123) or (k141_444_65 and k141_444_67 and k141_444_68)

319. Thiocyanate transport via diffusion  periplasm to periplasm (TCYNTtpp)
   Thiocyanate [periplasm] <=> Thiocyanate [cytosol]
   Genes: none (spontaneous)

320. Thymidine transport in via proton symport (periplasm) (THMDt2pp)
   H+ [periplasm] + Thymidine [periplasm] => H+ [cytosol] + Thymidine [cytosol]
   Genes: k141_234_313 or k141_590_687

321. Thiamine transport via ABC system (periplasm) (THMabcpp)
   ATP [cytosol] + H2O [cytosol] + Thiamin [periplasm] => ADP [cytosol] + H+ [cytosol] + Phosphate [cytosol] + Thiamin [cytosol]
   Genes: k141_183_122 and k141_183_123 and k141_183_124

322. Thymine transport out via proton antiport  periplasm (THYMt4pp)
   H+ [periplasm] + Thymine [periplasm] => H+ [cytosol] + Thymine [cytosol]
   Genes: k141_497_8

323. Trinitrotoluene transport via diffusion  periplasm to cytosol  irreversible (TNTtpp)
   2 4 6 Trinitrotoluene [periplasm] => 2 4 6 Trinitrotoluene [cytosol]

324. Tetracycline transport (TTRCYCt2pp)
   H+ [periplasm] + Tetracycline [periplasm] => H+ [cytosol] + Tetracycline [cytosol]

325. Uric acid transporter (URATEtpp)
   H+ [periplasm] + Urate [periplasm] => H+ [cytosol] + Urate [cytosol]
   Genes: k141_234_395

326. Uracil transport in via proton symport (periplasm) (URAt2pp)
   H+ [periplasm] + Uracil [periplasm] => H+ [cytosol] + Uracil [cytosol]
   Genes: k141_234_395 or k141_493_98 or k141_527_128 or k141_528_16

327. Urea transport via facilitate diffusion (periplasm) (UREAtpp)
   Urea [periplasm] <=> Urea [cytosol]
   Genes: k141_599_77

328. Uridine transport in via proton symport (periplasm) (URIt2pp)
   H+ [periplasm] + Uridine [periplasm] => H+ [cytosol] + Uridine [cytosol]
   Genes: k141_234_313 or k141_590_687

329. Xanthine transport in via proton symport (periplasm) (XANt2pp)
   H+ [periplasm] + Xanthine [periplasm] => H+ [cytosol] + Xanthine [cytosol]
   Genes: k141_234_395 or k141_234_400 or k141_493_98 or k141_527_128

330. Xanthosine transport via proton symport (periplasm) (XTSNt2rpp)
   H+ [periplasm] + Xanthosine [periplasm] => H+ [cytosol] + Xanthosine [cytosol]
   Genes: k141_527_41

331. L-xylulose transport in via proton symport (periplasm) (XYLUt2pp)
   H+ [periplasm] + L-Xylulose [periplasm] => H+ [cytosol] + L-Xylulose [cytosol]
   Genes: k141_493_20 and k141_493_21 and k141_493_22

332. D-xylose transport via ABC system (periplasm) (XYLabcpp)
   ATP [cytosol] + H2O [cytosol] + D-Xylose [periplasm] => ADP [cytosol] + H+ [cytosol] + Phosphate [cytosol] + D-Xylose [cytosol]
   Genes: k141_493_10 and k141_493_11 and k141_493_9

333. D-xylose transport in via proton symport (periplasm) (XYLt2pp)
   H+ [periplasm] + D-Xylose [periplasm] => H+ [cytosol] + D-Xylose [cytosol]
   Genes: k141_217_274 or k141_493_101

334. 4-hydroxybenzoate transport out via antiporter (4HBZt3pp)
   4-Hydroxybenzoate [cytosol] + H+ [periplasm] => 4-Hydroxybenzoate [periplasm] + H+ [cytosol]
   Genes: k141_234_38 and k141_234_39

335. UHBZ1t LPAREN pp RPAREN (UHBZ1t_pp)
   4-Hydroxybenzoate [periplasm] + H+ [periplasm] => 4-Hydroxybenzoate [cytosol] + H+ [cytosol]
   Genes: k141_506_5

336. Autoinducer-2 ABC transporter (AI2abcpp)
   ATP [cytosol] + H2O [cytosol] + (2R,4S)-2-methyl-2,3,3,4-tetrahydroxytetrahydrofuran [periplasm] => ADP [cytosol] + H+ [cytosol] + (2R,4S)-2-methyl-2,3,3,4-tetrahydroxytetrahydrofuran [cytosol] + Phosphate [cytosol]
   Genes: k141_395_165 and k141_395_166 and k141_395_167 and k141_395_168

337. Quorum signal AI-2 exporter (AI2tpp)
   (2R,4S)-2-methyl-2,3,3,4-tetrahydroxytetrahydrofuran [cytosol] => (2R,4S)-2-methyl-2,3,3,4-tetrahydroxytetrahydrofuran [periplasm]
   Genes: k141_395_108

338. L-alanine transport via ABC system (periplasm) (ALAabcpp)
   L-Alanine [periplasm] + ATP [cytosol] + H2O [cytosol] => ADP [cytosol] + L-Alanine [cytosol] + H+ [cytosol] + Phosphate [cytosol]
   Genes: (k141_247_65 and k141_247_66 and k141_247_67 and k141_441_85) or (k141_247_59 and k141_247_64 and k141_247_65 and k141_247_66 and k141_247_67) or (k141_247_63 and k141_247_64 and k141_247_65 and k141_247_66 and k141_247_67)

339. L-alanine export via facilited diffusion (ALAtpp)
   L-Alanine [cytosol] => L-Alanine [periplasm]
   Genes: k141_477_151

340. L-alanine transport in via proton symport (periplasm) (ALAt2pp)
   L-Alanine [periplasm] + H+ [periplasm] => L-Alanine [cytosol] + H+ [cytosol]
   Genes: k141_180_53 or k141_217_157 or k141_217_73

341. L-alanine transport in via sodium symport (periplasm) (ALAt4pp)
   L-Alanine [periplasm] + Sodium [periplasm] => L-Alanine [cytosol] + Sodium [cytosol]
   Genes: k141_183_180

342. L-arabinose transport via ABC system (periplasm) (ARBabcpp), EC 3.6.3.17
   L-Arabinose [periplasm] + ATP [cytosol] + H2O [cytosol] => ADP [cytosol] + L-Arabinose [cytosol] + H+ [cytosol] + Phosphate [cytosol]
   Genes: k141_590_209 and k141_590_210 and k141_590_211

343. L-arabinose transport via proton antiport (periplasm) (ARBt3ipp)
   L-Arabinose [cytosol] + H+ [periplasm] => L-Arabinose [periplasm] + H+ [cytosol]
   Genes: k141_395_152

344. L-arabinose transport via proton symport (periplasm) (ARBt2rpp)
   L-Arabinose [periplasm] + H+ [periplasm] => L-Arabinose [cytosol] + H+ [cytosol]
   Genes: k141_234_452

345. Lysine/Cadaverine antiporter (periplasm) (CADVtpp)
   1,5-Diaminopentane [cytosol] + H+ [periplasm] + L-Lysine [periplasm] => 1,5-Diaminopentane [periplasm] + H+ [cytosol] + L-Lysine [cytosol]
   Genes: k141_217_155

346. L-lysine transport out via proton antiport (cytoplasm to periplasm) (LYSt3pp)
   H+ [periplasm] + L-Lysine [cytosol] => H+ [cytosol] + L-Lysine [periplasm]
   Genes: k141_234_360 or k141_590_860

347. L-lysine transport via ABC system (periplasm) (LYSabcpp), EC 3.6.3.21
   ATP [cytosol] + H2O [cytosol] + L-Lysine [periplasm] => ADP [cytosol] + H+ [cytosol] + L-Lysine [cytosol] + Phosphate [cytosol]
   Genes: (k141_234_1 and k141_590_225) or (k141_590_615 and k141_590_616 and k141_590_617) or (k141_234_1 and k141_590_617 and k141_590_619 and k141_590_847) or (k141_590_615 and k141_590_616 and k141_590_617 and k141_590_619) or (k141_590_615 and k141_590_616 and k141_590_617 and k141_590_846)

348. L-lysine transport in via proton symport (periplasm) (LYSt2pp)
   H+ [periplasm] + L-Lysine [periplasm] => H+ [cytosol] + L-Lysine [cytosol]
   Genes: k141_590_473

349. Cadmium (Cd+2) transport out via proton antiport (periplasm) (CD2t4pp)
   Cadmium [cytosol] + H+ [periplasm] + Potassium [periplasm] => Cadmium [periplasm] + H+ [cytosol] + Potassium [cytosol]
   Genes: k141_497_41 or k141_590_694 or (k141_497_41 and k141_599_64)

350. Ammonium transport out via K+ antiport (periplasm) (NH4t4pp)
   Potassium [cytosol] + Ammonium [periplasm] => Potassium [periplasm] + Ammonium [cytosol]
   Genes: k141_441_203

351. Cobalt transport out via proton antiporter (periplasm) (COBALTt4pp)
   Co2+ [cytosol] + H+ [periplasm] + Potassium [periplasm] => Co2+ [periplasm] + H+ [cytosol] + Potassium [cytosol]
   Genes: k141_497_41 or k141_590_694 or (k141_497_41 and k141_599_64)

352. Iron(II) transport out via antiport (periplasm) (FE2t4pp)
   Fe2+ [cytosol] + H+ [periplasm] + Potassium [periplasm] => Fe2+ [periplasm] + H+ [cytosol] + Potassium [cytosol]
   Genes: k141_497_41 or (k141_497_41 and k141_599_64)

353. Iron (II) transport via ABC system (GTP) (periplasm) (FE2Gabcpp)
   Fe2+ [periplasm] + GTP [cytosol] + H2O [cytosol] => Fe2+ [cytosol] + GDP [cytosol] + H+ [cytosol] + Phosphate [cytosol]
   Genes: k141_247_112

354. H+/K+ gastric/non-gastric P-ATPase and ABC ATPase (periplasm) (HKtpp), EC 3.6.3.10, 3.6.3.12
   ATP [cytosol] + H2O [cytosol] + Potassium [periplasm] => ADP [cytosol] + H+ [periplasm] + Potassium [cytosol] + Phosphate [cytosol]
   Genes: k141_497_151 and k141_497_152 and k141_497_153

355. Nickel transport out via antiport (periplasm) (NI2t4pp)
   H+ [periplasm] + Potassium [periplasm] + Nickel [cytosol] => H+ [cytosol] + Potassium [cytosol] + Nickel [periplasm]
   Genes: k141_497_41 or k141_590_694 or (k141_497_41 and k141_599_64)

356. Zinc transport out via antiport (periplasm) (ZN2t4pp)
   H+ [periplasm] + Potassium [periplasm] + Zinc [cytosol] => H+ [cytosol] + Potassium [cytosol] + Zinc [periplasm]
   Genes: k141_497_41 or k141_590_694 or (k141_497_41 and k141_599_64)

357. D-carnitine transport via ABC system (periplasm) (CRNDabcpp)
   ATP [cytosol] + D-Carnitine [periplasm] + H2O [cytosol] => ADP [cytosol] + D-Carnitine [cytosol] + H+ [cytosol] + Phosphate [cytosol]
   Genes: k141_477_142 and k141_477_143 and k141_477_144

358. L-carnitine/D-carnitine antiporter (periplasm) (CRNt8pp)
   D-Carnitine [cytosol] + L-Carnitine [periplasm] => D-Carnitine [periplasm] + L-Carnitine [cytosol]
   Genes: k141_183_148

359. D-carnitine outward transport (H+ antiport) (CRNDt2rpp)
   D-Carnitine [periplasm] + H+ [periplasm] => D-Carnitine [cytosol] + H+ [cytosol]
   Genes: k141_217_194

360. Chromate transport via ABC system (periplasm) (CRO4abcpp)
   ATP [cytosol] + Chromate [periplasm] + H2O [cytosol] => ADP [cytosol] + Chromate [cytosol] + H+ [cytosol] + Phosphate [cytosol]
   Genes: k141_527_57 and k141_527_58 and k141_527_59 and k141_599_67

361. Chromate transport out via proton antiport (cytoplasm to periplasm) (CRO4t3pp)
   Chromate [cytosol] + H+ [periplasm] => Chromate [periplasm] + H+ [cytosol]

362. L-cysteine export via ABC system (cytoplasm to periplasm) (CYSabc2pp), EC 3.6.3.21
   ATP [cytosol] + L-Cysteine [cytosol] + H2O [cytosol] => ADP [cytosol] + L-Cysteine [periplasm] + H+ [cytosol] + Phosphate [cytosol]
   Genes: k141_444_114 and k141_444_115

363. L-cysteine uptake via ABC system (periplasm) (CYSabcpp), EC 3.6.3.21
   ATP [cytosol] + L-Cysteine [periplasm] + H2O [cytosol] => ADP [cytosol] + L-Cysteine [cytosol] + H+ [cytosol] + Phosphate [cytosol]
   Genes: k141_590_224 and k141_590_225 and k141_590_227

364. L-cysteine export via facilitated transport (CYStpp)
   L-Cysteine [cytosol] => L-Cysteine [periplasm]
   Genes: k141_395_141 or k141_527_210

365. D-arabinose transport via ABC system (periplasm) (DARBabcpp)
   D Arabinose [periplasm] + ATP [cytosol] + H2O [cytosol] => ADP [cytosol] + D Arabinose [cytosol] + H+ [cytosol] + Phosphate [cytosol]
   Genes: k141_590_209 and k141_590_210 and k141_590_211

366. D-arabinose transport via proton antiport (periplasm) (DARBt3ipp)
   D Arabinose [cytosol] + H+ [periplasm] => D Arabinose [periplasm] + H+ [cytosol]
   Genes: k141_395_152

367. D-arabinose transport via proton symport (periplasm) (DARBt2rpp)
   D Arabinose [periplasm] + H+ [periplasm] => D Arabinose [cytosol] + H+ [cytosol]
   Genes: k141_234_452

368. Formate transport via proton symport (uptake only, periplasm) (FORt2pp)
   Formate [periplasm] + H+ [periplasm] => Formate [cytosol] + H+ [cytosol]
   Genes: k141_444_97 or k141_527_123 or k141_590_655

369. Formate transport via diffusion (cytoplasm to periplasm) (FORtppi)
   Formate [cytosol] => Formate [periplasm]
   Genes: k141_444_97 or k141_527_123

370. Oxalate:Formate antiporter (periplasm) (OXFOt4pp)
   Formate [cytosol] + Oxalate [periplasm] <=> Formate [periplasm] + Oxalate [cytosol]
   Genes: k141_5_8

371. OxalateH antiporter  periplasm (OXAtpp)
   H+ [periplasm] + Oxalate [cytosol] => H+ [cytosol] + Oxalate [periplasm]

372. Glycine transport in via proton symport (periplasm) (GLYt2pp)
   Glycine [periplasm] + H+ [periplasm] => Glycine [cytosol] + H+ [cytosol]
   Genes: k141_180_53 or k141_217_73 or k141_590_97

373. Glycine transport via facillitated diffusion (GLYtpp)
   Glycine [cytosol] <=> Glycine [periplasm]
   Genes: k141_599_77

374. Glycine transport in via sodium symport (periplasm) (GLYt4pp)
   Glycine [periplasm] + Sodium [periplasm] => Glycine [cytosol] + Sodium [cytosol]
   Genes: k141_183_180

375. Guanosine transport in via proton symport (periplasm) (GSNt2pp)
   Guanosine [periplasm] + H+ [periplasm] => Guanosine [cytosol] + H+ [cytosol]
   Genes: k141_234_313

376. Guanosine transport out via proton antiport (periplasm) (GSNt3pp)
   Guanosine [cytosol] + H+ [periplasm] => Guanosine [periplasm] + H+ [cytosol]
   Genes: k141_493_108

377. Glutathione export via ABC system (cytoplasm to periplasm) (GTHRDabc2pp)
   ATP [cytosol] + Reduced glutathione [cytosol] + H2O [cytosol] => ADP [cytosol] + Reduced glutathione [periplasm] + H+ [cytosol] + Phosphate [cytosol]
   Genes: k141_441_201 or (k141_444_114 and k141_444_115)

378. Reduced glutathione via ABC system (periplasm) (GTHRDabcpp)
   ATP [cytosol] + Reduced glutathione [periplasm] + H2O [cytosol] => ADP [cytosol] + Reduced glutathione [cytosol] + H+ [cytosol] + Phosphate [cytosol]
   Genes: k141_590_774 and k141_590_775 and k141_590_776 and k141_590_777

379. L-isoleucine transport via ABC system (periplasm) (ILEabcpp)
   ATP [cytosol] + H2O [cytosol] + L-Isoleucine [periplasm] => ADP [cytosol] + H+ [cytosol] + L-Isoleucine [cytosol] + Phosphate [cytosol]
   Genes: (k141_234_1 and k141_234_2 and k141_234_3 and k141_234_4) or (k141_247_59 and k141_247_65 and k141_247_66 and k141_247_67) or (k141_247_59 and k141_247_64 and k141_247_65 and k141_247_66 and k141_247_67) or (k141_247_63 and k141_247_64 and k141_247_65 and k141_247_66 and k141_247_67)

380. L-isoleucine transport out via proton antiport (periplasm) (ILEt3pp)
   H+ [periplasm] + L-Isoleucine [cytosol] => H+ [cytosol] + L-Isoleucine [periplasm]
   Genes: k141_217_147

381. L-isoleucine reversible transport via proton symport (periplasm) (ILEt2rpp)
   H+ [periplasm] + L-Isoleucine [periplasm] => H+ [cytosol] + L-Isoleucine [cytosol]
   Genes: k141_441_153

382. Inosine transport in via proton symport (periplasm) (INSt2pp)
   H+ [periplasm] + Inosine [periplasm] => H+ [cytosol] + Inosine [cytosol]
   Genes: k141_234_313 or k141_527_41 or k141_590_687

383. Inosine transport out via proton antiport (perisplasm) (INSt3pp)
   H+ [periplasm] + Inosine [cytosol] => H+ [cytosol] + Inosine [periplasm]
   Genes: k141_493_108

384. Lactose transport via proton aniport (periplasm) (LCTSt3ipp)
   H+ [periplasm] + Lactose [cytosol] => H+ [cytosol] + Lactose [periplasm]
   Genes: k141_183_119 or k141_395_152 or k141_590_487

385. Lactose transport via proton symport (periplasm) (LCTStpp)
   H+ [periplasm] + Lactose [periplasm] => H+ [cytosol] + Lactose [cytosol]
   Genes: k141_441_103

386. L-leucine transport via ABC system (periplasm) (LEUabcpp)
   ATP [cytosol] + H2O [cytosol] + L-Leucine [periplasm] => ADP [cytosol] + H+ [cytosol] + L-Leucine [cytosol] + Phosphate [cytosol]
   Genes: (k141_234_1 and k141_234_2 and k141_234_3 and k141_234_4) or (k141_247_59 and k141_247_65 and k141_247_66 and k141_247_67) or (k141_247_64 and k141_247_65 and k141_247_66 and k141_247_67) or (k141_247_65 and k141_247_66 and k141_247_67 and k141_441_85) or (k141_247_59 and k141_247_64 and k141_247_65 and k141_247_66 and k141_247_67) or (k141_247_63 and k141_247_64 and k141_247_65 and k141_247_66 and k141_247_67)

387. L-leucine transport out via proton antiport (periplasm) (LEUt3pp)
   H+ [periplasm] + L-Leucine [cytosol] => H+ [cytosol] + L-Leucine [periplasm]
   Genes: k141_217_147 or k141_590_94

388. L-leucine reversible transport via proton symport (periplasm) (LEUt2rpp)
   H+ [periplasm] + L-Leucine [periplasm] => H+ [cytosol] + L-Leucine [cytosol]
   Genes: k141_441_153

389. Melibiose transport in via symport (periplasm) (MELIBt2pp)
   H+ [periplasm] + Melibiose [periplasm] => H+ [cytosol] + Melibiose [cytosol]
   Genes: k141_217_184 or k141_441_103

390. Melibiose transport in via antiport (periplasm) (MELIBt3ipp)
   H+ [periplasm] + Melibiose [cytosol] => H+ [cytosol] + Melibiose [periplasm]
   Genes: k141_395_152

391. L-methionine transport via ABC system (periplasm) (METabcpp)
   ATP [cytosol] + H2O [cytosol] + L-Methionine [periplasm] => ADP [cytosol] + H+ [cytosol] + L-Methionine [cytosol] + Phosphate [cytosol]
   Genes: (k141_597_7 and k141_597_8) or (k141_597_6 and k141_597_7 and k141_597_8) or (k141_234_1 and k141_234_2 and k141_234_3 and k141_234_4)

392. L-methionine tranport out via proton antiport (periplasm) (METt3pp)
   H+ [periplasm] + L-Methionine [cytosol] => H+ [cytosol] + L-Methionine [periplasm]
   Genes: k141_217_147 or k141_590_94

393. Manganese transport in via permease (no H+) (MN2tipp)
   Manganese [cytosol] => Manganese [periplasm]
   Genes: k141_590_118

394. Manganese (Mn+2) transport in via proton symport (periplasm) (MNt2pp)
   H+ [periplasm] + Manganese [periplasm] => H+ [cytosol] + Manganese [cytosol]
   Genes: k141_590_686 or (k141_278_1 and k141_278_2 and k141_278_3)

395. Protoheme transport via ABC system  periplasm to cytosol (PHEME2abcpp)
   ATP [cytosol] + H2O [cytosol] + Protoheme [periplasm] => ADP [cytosol] + H+ [cytosol] + Protoheme [cytosol] + Phosphate [cytosol]
   Genes: k141_169_2 and k141_564_1 and k141_590_7 and k141_695_2

396. Protoheme transport via ABC system (periplasm) (PHEMEabcpp), EC 3.6.3.41
   ATP [cytosol] + H2O [cytosol] + Protoheme [cytosol] => ADP [cytosol] + H+ [cytosol] + Protoheme [periplasm] + Phosphate [cytosol]
   Genes: (k141_590_514 and k141_590_515 and k141_590_516) or (k141_590_512 and k141_590_513 and k141_590_514 and k141_590_515 and k141_590_516)

397. L-phenylalanine reversible transport via proton symport (periplasm) (PHEt2rpp)
   H+ [periplasm] + L-Phenylalanine [periplasm] => H+ [cytosol] + L-Phenylalanine [cytosol]
   Genes: k141_183_81 or k141_247_46 or k141_497_42 or k141_91_22

398. L-phenylalanine transport out (periplasm) (PHEtipp)
   L-Phenylalanine [cytosol] => L-Phenylalanine [periplasm]
   Genes: k141_91_22

399. L-serine reversible transport via proton symport (periplasm) (SERt2rpp)
   H+ [periplasm] + L-Serine [periplasm] => H+ [cytosol] + L-Serine [cytosol]
   Genes: k141_234_155 or k141_477_26

400. L-serine export via facilitated transport (SERtpp)
   L-Serine [cytosol] => L-Serine [periplasm]
   Genes: k141_395_141

401. L-serine via sodium symport (periplasm) (SERt4pp)
   Sodium [periplasm] + L-Serine [periplasm] => Sodium [cytosol] + L-Serine [cytosol]
   Genes: k141_234_184

402. Spermidine transport via ABC system (periplasm) (SPMDabcpp), EC 3.6.3.31
   ATP [cytosol] + H2O [cytosol] + Spermidine [periplasm] => ADP [cytosol] + H+ [cytosol] + Phosphate [cytosol] + Spermidine [cytosol]
   Genes: (k141_27_191 and k141_27_192) or (k141_590_841 and k141_590_842) or (k141_27_191 and k141_27_192 and k141_27_194) or (k141_141_70 and k141_141_71 and k141_141_72 and k141_141_73) or (k141_27_191 and k141_27_192 and k141_27_193 and k141_27_194)

403. Spermidine transport out via proton antiport (periplasm) (SPMDt3pp)
   H+ [periplasm] + Spermidine [cytosol] => H+ [cytosol] + Spermidine [periplasm]
   Genes: k141_395_109 and k141_395_110

404. L-threonine transport via ABC system (periplasm) (THRabcpp)
   ATP [cytosol] + H2O [cytosol] + L-Threonine [periplasm] => ADP [cytosol] + H+ [cytosol] + Phosphate [cytosol] + L-Threonine [cytosol]
   Genes: (k141_247_59 and k141_247_64 and k141_247_65 and k141_247_66 and k141_247_67) or (k141_247_63 and k141_247_64 and k141_247_65 and k141_247_66 and k141_247_67)

405. L-threonine efflux transport via proton antiport (periplasm) (THRt2pp)
   H+ [periplasm] + L-Threonine [cytosol] => H+ [cytosol] + L-Threonine [periplasm]
   Genes: k141_180_26 or k141_590_755

406. L-threonine reversible transport via proton symport (periplasm) (THRt2rpp)
   H+ [periplasm] + L-Threonine [periplasm] => H+ [cytosol] + L-Threonine [cytosol]
   Genes: k141_234_155

407. L-threonine  via sodium symport (periplasm) (THRt4pp)
   Sodium [periplasm] + L-Threonine [periplasm] => Sodium [cytosol] + L-Threonine [cytosol]
   Genes: k141_234_184

408. L-tryptophan reversible transport via proton symport (periplasm) (TRPt2rpp)
   H+ [periplasm] + L-Tryptophan [periplasm] => H+ [cytosol] + L-Tryptophan [cytosol]
   Genes: k141_183_81 or k141_234_111 or k141_247_46 or k141_493_153 or k141_91_22

409. L-tryptophan transport out (periplasm) (TRPtipp)
   L-Tryptophan [cytosol] => L-Tryptophan [periplasm]
   Genes: k141_91_22

410. L-tyrosine reversible transport via proton symport (periplasm) (TYRt2rpp)
   H+ [periplasm] + L-Tyrosine [periplasm] => H+ [cytosol] + L-Tyrosine [cytosol]
   Genes: k141_183_81 or k141_247_46 or k141_497_42 or k141_590_217 or k141_91_22

411. L-tyrosine transport out (periplasm) (TYRtipp)
   L-Tyrosine [cytosol] => L-Tyrosine [periplasm]
   Genes: k141_91_22

412. L-valine transport via ABC system (periplasm) (VALabcpp)
   ATP [cytosol] + H2O [cytosol] + L-Valine [periplasm] => ADP [cytosol] + H+ [cytosol] + Phosphate [cytosol] + L-Valine [cytosol]
   Genes: (k141_234_1 and k141_234_2 and k141_234_3 and k141_234_4) or (k141_247_59 and k141_247_65 and k141_247_66 and k141_247_67) or (k141_247_59 and k141_247_64 and k141_247_65 and k141_247_66 and k141_247_67) or (k141_247_63 and k141_247_64 and k141_247_65 and k141_247_66 and k141_247_67)

413. L-valine transport out via proton antiport (periplasm) (VALt3pp)
   H+ [periplasm] + L-Valine [cytosol] => H+ [cytosol] + L-Valine [periplasm]
   Genes: k141_217_147 or (k141_477_139 and k141_477_140)

414. L-valine reversible transport via proton symport (periplasm) (VALt2rpp)
   H+ [periplasm] + L-Valine [periplasm] => H+ [cytosol] + L-Valine [cytosol]
   Genes: k141_441_153 or (k141_477_139 and k141_477_140)